103817.8 (emmamglass/ProbioticsAndWomensHealth): Fatty acid elongation
Organism: Janibacter terrae
19 reactions and 23 genes.
The model file names no subsystems; reactions are grouped by the subsystem or pathway that their identifiers have in BiGG, VMH, KEGG or MetaCyc, so a group may be only a fragment of its pathway.
Identifiers like jte:ASJ30_13260 are KEGG genes, often of other species, which seem to stand in for this genome's matching genes.

1. Enoyl-Coa Hydratase (C10:0), EC 4.2.1.17, 4.2.1.74
   (S)-Hydroxydecanoyl-CoA <-> (2E)-Decenoyl-CoA + H2O  (cytosol)
   Genes: jte:ASJ30_13260 or jte:ASJ30_13905 or pbor:BSF38_01979 or jte:ASJ30_10165 or jte:ASJ30_13535 or dex:HWD60_13890 or jte:ASJ30_13455 or sdf:ACG33_12435 or jte:ASJ30_00315 or dbr:Deba_0530

2. 3-Hydroxyacyl-Coa Dehydrogenase (C12:0), EC 1.1.1.211, 1.1.1.35
   3-Oxododecanoyl-CoA + NADH + H+ <-> NAD + (S)-3-Hydroxydodecanoyl-CoA  (cytosol)
   Genes: pbor:BSF38_01979 or jte:ASJ30_00315

3. Enoyl-Coa Hydratase (C12:0), EC 4.2.1.17, 4.2.1.74
   (S)-3-Hydroxydodecanoyl-CoA <-> (2E)-Dodecenoyl-CoA + H2O  (cytosol)
   Genes: jte:ASJ30_13260 or jte:ASJ30_13905 or pbor:BSF38_01979 or jte:ASJ30_10165 or jte:ASJ30_13535 or dex:HWD60_13890 or jte:ASJ30_13455 or sdf:ACG33_12435 or jte:ASJ30_00315 or dbr:Deba_0530

4. 3-Hydroxyacyl-Coa Dehydrogenase (C14:0), EC 1.1.1.211, 1.1.1.35
   3-Oxotetradecanoyl-CoA + NADH + H+ <-> NAD + (S)-3-Hydroxytetradecanoyl-CoA  (cytosol)
   Genes: pbor:BSF38_01979 or jte:ASJ30_00315

5. Enoyl-Coa Hydratase (C14:0), EC 4.2.1.17, 4.2.1.74
   (S)-3-Hydroxytetradecanoyl-CoA <-> (2E)-Tetradecenoyl-CoA + H2O  (cytosol)
   Genes: jte:ASJ30_13260 or jte:ASJ30_13905 or pbor:BSF38_01979 or jte:ASJ30_10165 or jte:ASJ30_13535 or dex:HWD60_13890 or jte:ASJ30_13455 or sdf:ACG33_12435 or jte:ASJ30_00315 or dbr:Deba_0530

6. 3-Hydroxyacyl-Coa Dehydrogenase (C16:0), EC 1.1.1.211, 1.1.1.35
   3-Oxopalmitoyl-CoA + NADH + H+ <-> NAD + (S)-3-Hydroxyhexadecanoyl-CoA  (cytosol)
   Genes: pbor:BSF38_01979 or jte:ASJ30_00315

7. Enoyl-Coa Hydratase (C16:0), EC 4.2.1.17, 4.2.1.74
   (S)-3-Hydroxyhexadecanoyl-CoA <-> (2E)-Hexadecenoyl-CoA + H2O  (cytosol)
   Genes: jte:ASJ30_13260 or jte:ASJ30_13905 or pbor:BSF38_01979 or jte:ASJ30_10165 or jte:ASJ30_13535 or dex:HWD60_13890 or jte:ASJ30_13455 or sdf:ACG33_12435 or jte:ASJ30_00315 or dbr:Deba_0530

8. Palmitoyl-Coa Deacylase, EC 3.1.2.2, 3.1.2.22
   H2O + Palmitoyl-CoA -> CoA + H+ + Palmitate  (cytosol)
   Genes: tpx:Turpa_1461

9. (3S)-3-Hydroxyacyl-CoA hydro-lyase, EC 4.2.1.-, 4.2.1.134, 4.2.1.17
   (S)-3-Hydroxyacyl-CoA <-> trans-2-Enoyl-CoA + H2O  (cytosol)
   Genes: dex:HWD60_13890

10. 3-ketoacyl-CoA thiolase, EC 2.3.1.16
   CoA + 3-Oxododecanoyl-CoA <-> Acetyl-CoA + Decanoyl-CoA  (cytosol)
   Genes: jte:ASJ30_13460 or jte:ASJ30_06945

11. Acetyl-Coa C-Acyltransferase, Putative / 3-Ketoacyl-Coa Thiolase, Putative, EC 2.3.1.16, 2.3.1.9
   Butyryl-CoA + Acetyl-CoA <-> 3-Oxohexanoyl-CoA + CoA  (cytosol)
   Genes: jte:ASJ30_00595 or jte:ASJ30_04350 or jte:ASJ30_13520 or jte:ASJ30_07165 or jte:ASJ30_02615 or reh:H16_A2148 or gom:D7316_02046 or jte:ASJ30_10975 or jte:ASJ30_13645 or jte:ASJ30_00310 or jte:ASJ30_13460 or jte:ASJ30_06945

12. 3-Hydroxyacyl-Coa Dehydrogenase (C6:0), EC 1.1.1.211, 1.1.1.35
   NADH + H+ + 3-Oxohexanoyl-CoA <-> NAD + (S)-Hydroxyhexanoyl-CoA  (cytosol)
   Genes: pbor:BSF38_01979 or jte:ASJ30_00315

13. Enoyl-Coa Hydratase (C6:0), EC 4.2.1.-, 4.2.1.17, 4.2.1.74
   (S)-Hydroxyhexanoyl-CoA <-> (2E)-Hexenoyl-CoA + H2O  (cytosol)
   Genes: jte:ASJ30_13260 or jte:ASJ30_13905 or pbor:BSF38_01979 or jte:ASJ30_10165 or jte:ASJ30_13535 or dex:HWD60_13890 or jte:ASJ30_13455 or sdf:ACG33_12435 or jte:ASJ30_00315 or dbr:Deba_0530

14. 3-ketoacyl-CoA thiolase, EC 2.3.1.155, 2.3.1.16
   CoA + 3-Oxopalmitoyl-CoA <-> Acetyl-CoA + Myristoyl-CoA  (cytosol)
   Genes: jte:ASJ30_13460 or jte:ASJ30_06945

15. Acetyl-Coa C-Acyltransferase, Putative / 3-Ketoacyl-Coa Thiolase, Putative, EC 2.3.1.16
   Acetyl-CoA + Hexanoyl-CoA <-> CoA + 3-Oxooctanoyl-CoA  (cytosol)
   Genes: jte:ASJ30_13460 or jte:ASJ30_06945

16. 3-Hydroxyacyl-Coa Dehydrogenase (C8:0), EC 1.1.1.211, 1.1.1.35
   3-Oxooctanoyl-CoA + NADH + H+ <-> NAD + (S)-Hydroxyoctanoyl-CoA  (cytosol)
   Genes: pbor:BSF38_01979 or jte:ASJ30_00315

17. Enoyl-Coa Hydratase (C8:0), EC 4.2.1.17, 4.2.1.74
   (S)-Hydroxyoctanoyl-CoA <-> H2O + (2E)-Octenoyl-CoA  (cytosol)
   Genes: jte:ASJ30_13260 or jte:ASJ30_13905 or pbor:BSF38_01979 or jte:ASJ30_10165 or jte:ASJ30_13535 or dex:HWD60_13890 or jte:ASJ30_13455 or sdf:ACG33_12435 or jte:ASJ30_00315 or dbr:Deba_0530

18. 3-ketoacyl-CoA thiolase, EC 2.3.1.16
   CoA + 3-Oxotetradecanoyl-CoA <-> Acetyl-CoA + Lauroyl-CoA  (cytosol)
   Genes: jte:ASJ30_13460 or jte:ASJ30_06945

19. 3-ketoacyl-CoA thiolase, EC 2.3.1.16
   3-Oxodecanoyl-CoA + CoA <-> Acetyl-CoA + Octanoyl-CoA  (cytosol)
   Genes: jte:ASJ30_13460 or jte:ASJ30_06945

Genes: jte:ASJ30_13260, jte:ASJ30_13905, pbor:BSF38_01979, jte:ASJ30_10165, jte:ASJ30_13535, dex:HWD60_13890, jte:ASJ30_13455, sdf:ACG33_12435, jte:ASJ30_00315, dbr:Deba_0530, jte:ASJ30_00595, jte:ASJ30_04350, jte:ASJ30_13520, jte:ASJ30_07165, jte:ASJ30_02615, reh:H16_A2148, gom:D7316_02046, jte:ASJ30_10975, jte:ASJ30_13645, jte:ASJ30_00310, jte:ASJ30_13460, jte:ASJ30_06945, tpx:Turpa_1461